blankName (saracardoso/Metabolic_Models): Transport reactions (part 3 of 21)
Organism: Homo sapiens
4034 reactions and 586 genes.

reaction | equation | compartment | EC | gene rule | PMID
MAR06086 | glutathionyl-leukotriene C4 [cytosol] + HCO3- [cytosol] + sulfoglycolithocholate [extracellular] -> glutathionyl-leukotriene C4 [extracellular] + HCO3- [extracellular] + sulfoglycolithocholate [cytosol] | several | - | SLCO1A2 and SLCO1B3 | 11076394, 11076396, 14579113 Closed in the default model.
MAR06087 | HCO3- [cytosol] + S-glutathionyl-2-4-dinitrobenzene [cytosol] + sulfoglycolithocholate [extracellular] -> HCO3- [extracellular] + S-glutathionyl-2-4-dinitrobenzene [extracellular] + sulfoglycolithocholate [cytosol] | several | - | SLCO1A2 and SLCO1B3 | 11076394, 11076396, 14579113 Closed in the default model.
MAR06088 | HCO3- [cytosol] + S-glutathionyl-ethacrynic acid [cytosol] + sulfoglycolithocholate [extracellular] -> HCO3- [extracellular] + S-glutathionyl-ethacrynic acid [extracellular] + sulfoglycolithocholate [cytosol] | several | - | SLCO1A2 and SLCO1B3 | 11076394, 11076396, 14579113 Closed in the default model.
MAR06094 | HCO3- [cytosol] + S-glutathionyl-ethacrynic acid [cytosol] + sulfochenodeoxycholate [extracellular] -> HCO3- [extracellular] + S-glutathionyl-ethacrynic acid [extracellular] + sulfochenodeoxycholate [cytosol] | several | - | SLCO1A2 and SLCO1B3 | 11076394, 11076396, 14579113 Closed in the default model.
MAR10454: Transport of Bile Acid, Sulfochenodeoxycholate, Active Transport | ATP [cytosol] + H2O [cytosol] + sulfochenodeoxycholate [cytosol] -> ADP [cytosol] + H+ [cytosol] + Pi [cytosol] + sulfochenodeoxycholate [extracellular] | several | - | ABCC2 or ABCC3 or ABCG2 or ABCC4 | 19498215 Closed in the default model.
MAR05439 | 2 Na+ [extracellular] + sulfochenodeoxycholate [extracellular] -> 2 Na+ [cytosol] + sulfochenodeoxycholate [cytosol] | several | - | SLC10A1 or SLC10A2 | 11076396, 11819755, 17404808, 6384004 Closed in the default model.
MAR12182: Chenodeoxycholic acid 3-sulfate transport via bicarbonate countertransport | HCO3- [cytosol] + sulfochenodeoxycholate [extracellular] -> HCO3- [extracellular] + sulfochenodeoxycholate [cytosol] | several | - | SLCO1B3 or SLCO1B1 | 19131563 Closed in the default model.
MAR06096 | HCO3- [cytosol] + thyroxine [extracellular] -> HCO3- [extracellular] + thyroxine [cytosol] | several | - | SLCO1A2 or SLCO4A1 or SLCO1B1 or SLCO1C1 | - Closed in the default model.
MAR06055 | thyroxine [cytosol] -> thyroxine [extracellular] | several | - | SLCO4A1 or SLCO1B1 or SLCO1C1 or SLC16A2 or SLCO3A1 | 12883891, 12856180, 11023036, 1554704, 18021224, 4553030, 793184, 8725559, 8781017, 12739169 Closed in the default model.
MAR06097 | GSH [cytosol] + HCO3- [cytosol] + thyroxine [extracellular] -> GSH [extracellular] + HCO3- [extracellular] + thyroxine [cytosol] | several | - | SLCO1A2 and SLCO1B3 | 11076394, 11076396, 14579113 Closed in the default model.
MAR06111 | glutathionyl-leukotriene C4 [cytosol] + HCO3- [cytosol] + thyroxine [extracellular] -> glutathionyl-leukotriene C4 [extracellular] + HCO3- [extracellular] + thyroxine [cytosol] | several | - | SLCO1A2 and SLCO1B3 | 14579113, 11076396 Closed in the default model.
MAR06112 | HCO3- [cytosol] + S-glutathionyl-2-4-dinitrobenzene [cytosol] + thyroxine [extracellular] -> HCO3- [extracellular] + S-glutathionyl-2-4-dinitrobenzene [extracellular] + thyroxine [cytosol] | several | - | SLCO1A2 and SLCO1B3 | 14579113, 11076396 Closed in the default model.
MAR06098 | HCO3- [cytosol] + triiodothyronine [extracellular] -> HCO3- [extracellular] + triiodothyronine [cytosol] | several | - | SLCO1A2 or SLCO4A1 or SLCO1B3 or SLCO1B1 or SLCO1C1 | - Closed in the default model.
MAR06056 | triiodothyronine [cytosol] <-> triiodothyronine [extracellular] | several | - | SLC16A2 | 12883891, 12856180, 11023036, 1554704, 18021224, 4553030, 793184, 8725559, 8781017, 12739169
MAR06099 | GSH [cytosol] + HCO3- [cytosol] + triiodothyronine [extracellular] -> GSH [extracellular] + HCO3- [extracellular] + triiodothyronine [cytosol] | several | - | SLCO1A2 and SLCO1B3 | 11076394, 11076396, 14579113 Closed in the default model.
MAR06797 | triiodothyronine [cytosol] <-> triiodothyronine [endoplasmic reticulum] | several | - | - | -
MAR06114 | glutathionyl-leukotriene C4 [cytosol] + HCO3- [cytosol] + triiodothyronine [extracellular] -> glutathionyl-leukotriene C4 [extracellular] + HCO3- [extracellular] + triiodothyronine [cytosol] | several | - | SLCO1A2 and SLCO1B3 | 14579113, 11076396 Closed in the default model.
MAR06115 | HCO3- [cytosol] + S-glutathionyl-2-4-dinitrobenzene [cytosol] + triiodothyronine [extracellular] -> HCO3- [extracellular] + S-glutathionyl-2-4-dinitrobenzene [extracellular] + triiodothyronine [cytosol] | several | - | SLCO1A2 and SLCO1B3 | 14579113, 11076396 Closed in the default model.
MAR06116 | HCO3- [cytosol] + S-glutathionyl-ethacrynic acid [cytosol] + triiodothyronine [extracellular] -> HCO3- [extracellular] + S-glutathionyl-ethacrynic acid [extracellular] + triiodothyronine [cytosol] | several | - | SLCO1A2 and SLCO1B3 | 14579113, 11076396 Closed in the default model.
MAR06101 | HCO3- [cytosol] + prostaglandin E2 [extracellular] -> HCO3- [extracellular] + prostaglandin E2 [cytosol] | several | - | SLCO1A2 or SLCO4A1 or SLCO2A1 or SLCO3A1 | - Closed in the default model.
MAR08935 | ATP [cytosol] + H2O [cytosol] + prostaglandin E2 [cytosol] -> ADP [cytosol] + H+ [cytosol] + Pi [cytosol] + prostaglandin E2 [extracellular] | several | - | ABCC4 | - Closed in the default model.
MAR06102 | GSH [cytosol] + HCO3- [cytosol] + prostaglandin E2 [extracellular] -> GSH [extracellular] + HCO3- [extracellular] + prostaglandin E2 [cytosol] | several | - | SLCO1A2 and SLCO1B3 | 11076394, 11076396, 14579113 Closed in the default model.
MAR11366: Transport of Prostaglandin E2, Endoplasmatic Reticulum | prostaglandin E2 [endoplasmic reticulum] <-> prostaglandin E2 [cytosol] | several | 6.2.1.2 | - | -
MAR06120 | glutathionyl-leukotriene C4 [cytosol] + HCO3- [cytosol] + prostaglandin E2 [extracellular] -> glutathionyl-leukotriene C4 [extracellular] + HCO3- [extracellular] + prostaglandin E2 [cytosol] | several | - | SLCO1A2 and SLCO1B3 | 14579113, 11076396 Closed in the default model.
MAR06121 | HCO3- [cytosol] + prostaglandin E2 [extracellular] + S-glutathionyl-2-4-dinitrobenzene [cytosol] -> HCO3- [extracellular] + prostaglandin E2 [cytosol] + S-glutathionyl-2-4-dinitrobenzene [extracellular] | several | - | SLCO1A2 and SLCO1B3 | 14579113, 11076396 Closed in the default model.
MAR06122 | HCO3- [cytosol] + prostaglandin E2 [extracellular] + S-glutathionyl-ethacrynic acid [cytosol] -> HCO3- [extracellular] + prostaglandin E2 [cytosol] + S-glutathionyl-ethacrynic acid [extracellular] | several | - | SLCO1A2 and SLCO1B3 | 14579113, 11076396 Closed in the default model.
MAR06246 | prostaglandin E2 [extracellular] -> prostaglandin E2 [cytosol] | several | - | SLC22A2 or SLC22A3 or SLCO2A1 or SLC22A1 or SLCO3A1 | 12883891, 12856180, 11023036, 1554704, 18021224, 4553030, 793184, 8725559, 8781017, 12739169
MAR06103 | GSH [cytosol] + HCO3- [cytosol] + leukotriene C4 [extracellular] -> GSH [extracellular] + HCO3- [extracellular] + leukotriene C4 [cytosol] | several | - | SLCO1B1 | 11076394, 11076396, 14579113 Closed in the default model.
MAR01082 | leukotriene C4 [cytosol] -> leukotriene C4 [extracellular] | several | - | ABCC1 | 2753893, 10064732
MAR06126 | glutathionyl-leukotriene C4 [cytosol] + HCO3- [cytosol] + leukotriene C4 [extracellular] -> glutathionyl-leukotriene C4 [extracellular] + HCO3- [extracellular] + leukotriene C4 [cytosol] | several | - | SLCO1B1 | 14579113, 11076396 Closed in the default model.
MAR06127 | HCO3- [cytosol] + leukotriene C4 [extracellular] + S-glutathionyl-2-4-dinitrobenzene [cytosol] -> HCO3- [extracellular] + leukotriene C4 [cytosol] + S-glutathionyl-2-4-dinitrobenzene [extracellular] | several | - | SLCO1B1 | 14579113, 11076396 Closed in the default model.
MAR06128 | HCO3- [cytosol] + leukotriene C4 [extracellular] + S-glutathionyl-ethacrynic acid [cytosol] -> HCO3- [extracellular] + leukotriene C4 [cytosol] + S-glutathionyl-ethacrynic acid [extracellular] | several | - | SLCO1B1 | 14579113, 11076396 Closed in the default model.
MAR08551 | HCO3- [cytosol] + leukotriene C4 [extracellular] -> HCO3- [extracellular] + leukotriene C4 [cytosol] | several | - | SLCO1B3 or SLCO1B1 | - Closed in the default model.
MAR09893: Leukotriene Transport by ABCa8 | ATP [cytosol] + H2O [cytosol] + leukotriene C4 [extracellular] -> ADP [cytosol] + H+ [cytosol] + leukotriene C4 [cytosol] + Pi [cytosol] | several | - | ABCA8 | - Closed in the default model.
MAR06104 | bilirubin-bisglucuronoside [extracellular] + GSH [cytosol] + HCO3- [cytosol] -> bilirubin-bisglucuronoside [cytosol] + GSH [extracellular] + HCO3- [extracellular] | several | - | SLCO1B1 | 11076394, 11076396, 14579113 Closed in the default model.
MAR06250 | bilirubin-bisglucuronoside [cytosol] <-> bilirubin-bisglucuronoside [extracellular] | several | - | SLC22A10 | 12883891, 12856180, 11023036, 1554704, 18021224, 4553030, 793184, 8725559, 8781017, 12739169
MAR06136 | bilirubin-bisglucuronoside [extracellular] + glutathionyl-leukotriene C4 [cytosol] + HCO3- [cytosol] -> bilirubin-bisglucuronoside [cytosol] + glutathionyl-leukotriene C4 [extracellular] + HCO3- [extracellular] | several | - | SLCO1B1 | 14579113, 11076396 Closed in the default model.
MAR00089: Glucuronidated Compound Transport | bilirubin-bisglucuronoside [cytosol] <-> bilirubin-bisglucuronoside [endoplasmic reticulum] | several | - | - | -
MAR01895 | ATP [endoplasmic reticulum] + bilirubin-bisglucuronoside [endoplasmic reticulum] + H2O [endoplasmic reticulum] -> ADP [endoplasmic reticulum] + bilirubin-bisglucuronoside [extracellular] + H+ [endoplasmic reticulum] + Pi [endoplasmic reticulum] | several | - | ABCC2 or ABCC1 or ABCC3 | 16983557, 16847695 Closed in the default model.
MAR06137 | bilirubin-bisglucuronoside [extracellular] + HCO3- [cytosol] + S-glutathionyl-2-4-dinitrobenzene [cytosol] -> bilirubin-bisglucuronoside [cytosol] + HCO3- [extracellular] + S-glutathionyl-2-4-dinitrobenzene [extracellular] | several | - | SLCO1B1 | 14579113, 11076396 Closed in the default model.
MAR06138 | bilirubin-bisglucuronoside [extracellular] + HCO3- [cytosol] + S-glutathionyl-ethacrynic acid [cytosol] -> bilirubin-bisglucuronoside [cytosol] + HCO3- [extracellular] + S-glutathionyl-ethacrynic acid [extracellular] | several | - | SLCO1B1 | 14579113, 11076396 Closed in the default model.
MAR08631 | bilirubin-bisglucuronoside [extracellular] + HCO3- [cytosol] -> bilirubin-bisglucuronoside [cytosol] + HCO3- [extracellular] | several | - | SLCO1B1 | - Closed in the default model.
MAR06243 | serotonin [cytosol] -> serotonin [extracellular] | several | - | SLC22A2 or SLC22A3 or SLC29A4 or SLC22A1 | 12883891 Closed in the default model.
MAR06215 | GSH [cytosol] + HCO3- [cytosol] + serotonin [extracellular] -> GSH [extracellular] + HCO3- [extracellular] + serotonin [cytosol] | several | - | SLCO1A2 and SLCO1B3 | 14579113 Closed in the default model.
MAR09905: Serotonin Transport by Ent4 | H+ [extracellular] + serotonin [extracellular] <-> H+ [cytosol] + serotonin [cytosol] | several | - | SLC29A4 | -
MAR06244 | 2 K+ [cytosol] + 2 Na+ [extracellular] + serotonin [extracellular] -> 2 K+ [extracellular] + 2 Na+ [cytosol] + serotonin [cytosol] | several | - | SLC6A4 | - Closed in the default model.
MAR09612 | Na+ [extracellular] + serotonin [extracellular] -> Na+ [cytosol] + serotonin [cytosol] | several | - | - | - Closed in the default model.
MAR06241 | noradrenaline [cytosol] <-> noradrenaline [extracellular] | several | - | SLC22A2 or SLC22A3 or SLC29A4 or SLC22A1 | 12883891
MAR06214 | GSH [cytosol] + HCO3- [cytosol] + noradrenaline [extracellular] -> GSH [extracellular] + HCO3- [extracellular] + noradrenaline [cytosol] | several | - | SLCO1A2 and SLCO1B3 | 14579113 Closed in the default model.
MAR07637 | 2 ATP [cytosol] + 2 H2O [cytosol] + 3 noradrenaline [cytosol] -> 2 ADP [cytosol] + 2 H+ [cytosol] + 3 noradrenaline [extracellular] + 2 Pi [cytosol] | several | - | SLC18A1 or SLC18A2 | - Closed in the default model.
MAR06242 | 2 Na+ [extracellular] + noradrenaline [extracellular] -> 2 Na+ [cytosol] + noradrenaline [cytosol] | several | - | SLC6A2 or SLC6A3 | - Closed in the default model.
MAR01555: Secretion of Noradrenaline  via Secretory Vesicle (ATP Driven) | ATP [cytosol] + H2O [cytosol] + noradrenaline [cytosol] -> ADP [cytosol] + H+ [cytosol] + noradrenaline [extracellular] + Pi [cytosol] | several | 2.7.7.18 | SLC18A1 or SLC18A2 | 12827358, 15383652 Closed in the default model.
MAR09615 | Na+ [extracellular] + noradrenaline [extracellular] -> Na+ [cytosol] + noradrenaline [cytosol] | several | - | SLC6A2 or SLC6A3 | - Closed in the default model.
MAR05442 | ATP [cytosol] + GSH [cytosol] + H2O [cytosol] -> ADP [cytosol] + GSH [extracellular] + H+ [cytosol] + Pi [cytosol] | several | - | ABCC5 | -
MAR06105 | GSH [cytosol] + HCO3- [cytosol] + thromboxane B2 [extracellular] -> GSH [extracellular] + HCO3- [extracellular] + thromboxane B2 [cytosol] | several | - | SLCO1B1 | 11076394, 11076396, 14579113 Closed in the default model.
MAR06253 | thromboxane B2 [cytosol] <-> thromboxane B2 [extracellular] | several | - | SLC22A10 | 12883891, 12856180, 11023036, 1554704, 18021224, 4553030, 793184, 8725559, 8781017, 12739169
MAR06145 | glutathionyl-leukotriene C4 [cytosol] + HCO3- [cytosol] + thromboxane B2 [extracellular] -> glutathionyl-leukotriene C4 [extracellular] + HCO3- [extracellular] + thromboxane B2 [cytosol] | several | - | SLCO1B1 | 14579113, 11076396 Closed in the default model.
MAR01316: Transport of Thromboxane B2 | thromboxane B2 [cytosol] <-> thromboxane B2 [endoplasmic reticulum] | several | - | - | -
MAR10407: Transport of Thromboxane B2 | ATP [cytosol] + H2O [cytosol] + thromboxane B2 [cytosol] -> ADP [cytosol] + H+ [cytosol] + Pi [cytosol] + thromboxane B2 [extracellular] | several | - | - | 15070098 Closed in the default model.
MAR06146 | HCO3- [cytosol] + S-glutathionyl-2-4-dinitrobenzene [cytosol] + thromboxane B2 [extracellular] -> HCO3- [extracellular] + S-glutathionyl-2-4-dinitrobenzene [extracellular] + thromboxane B2 [cytosol] | several | - | SLCO1B1 | 14579113, 11076396 Closed in the default model.
MAR06147 | HCO3- [cytosol] + S-glutathionyl-ethacrynic acid [cytosol] + thromboxane B2 [extracellular] -> HCO3- [extracellular] + S-glutathionyl-ethacrynic acid [extracellular] + thromboxane B2 [cytosol] | several | - | SLCO1B1 | 14579113, 11076396 Closed in the default model.
MAR06106 | GSH [cytosol] + HCO3- [cytosol] + leukotriene E4 [extracellular] -> GSH [extracellular] + HCO3- [extracellular] + leukotriene E4 [cytosol] | several | - | SLCO1B1 | 11076394, 11076396, 14579113 Closed in the default model.
MAR01086 | leukotriene E4 [cytosol] <-> leukotriene E4 [extracellular] | several | - | SLC22A10 | 12883891, 12856180, 11023036, 1554704, 18021224, 4553030, 793184, 8725559, 8781017, 12739169
MAR06154 | glutathionyl-leukotriene C4 [cytosol] + HCO3- [cytosol] + leukotriene E4 [extracellular] -> glutathionyl-leukotriene C4 [extracellular] + HCO3- [extracellular] + leukotriene E4 [cytosol] | several | - | SLCO1B1 | 14579113, 11076396 Closed in the default model.
MAR01286 | leukotriene E4 [cytosol] -> leukotriene E4 [peroxisome] | several | - | - | -
MAR01089 | leukotriene E4 [cytosol] <-> leukotriene E4 [nucleus] | several | - | - | -
MAR06155 | HCO3- [cytosol] + leukotriene E4 [extracellular] + S-glutathionyl-2-4-dinitrobenzene [cytosol] -> HCO3- [extracellular] + leukotriene E4 [cytosol] + S-glutathionyl-2-4-dinitrobenzene [extracellular] | several | - | SLCO1B1 | 14579113, 11076396 Closed in the default model.
MAR06156 | HCO3- [cytosol] + leukotriene E4 [extracellular] + S-glutathionyl-ethacrynic acid [cytosol] -> HCO3- [extracellular] + leukotriene E4 [cytosol] + S-glutathionyl-ethacrynic acid [extracellular] | several | - | SLCO1B1 | 14579113, 11076396 Closed in the default model.
MAR06107 | bilirubin-monoglucuronoside [extracellular] + GSH [cytosol] + HCO3- [cytosol] -> bilirubin-monoglucuronoside [cytosol] + GSH [extracellular] + HCO3- [extracellular] | several | - | SLCO1B1 | 11076394, 11076396, 14579113 Closed in the default model.
MAR06258 | bilirubin-monoglucuronoside [cytosol] <-> bilirubin-monoglucuronoside [extracellular] | several | - | SLC22A10 | 12883891, 12856180, 11023036, 1554704, 18021224, 4553030, 793184, 8725559, 8781017, 12739169
MAR06160 | bilirubin-monoglucuronoside [extracellular] + glutathionyl-leukotriene C4 [cytosol] + HCO3- [cytosol] -> bilirubin-monoglucuronoside [cytosol] + glutathionyl-leukotriene C4 [extracellular] + HCO3- [extracellular] | several | - | SLCO1B1 | 14579113, 11076396 Closed in the default model.
MAR08633 | ATP [cytosol] + bilirubin-monoglucuronoside [cytosol] + H2O [cytosol] -> ADP [cytosol] + bilirubin-monoglucuronoside [extracellular] + H+ [cytosol] + Pi [cytosol] | several | - | ABCC1 | -
MAR06161 | bilirubin-monoglucuronoside [extracellular] + HCO3- [cytosol] + S-glutathionyl-2-4-dinitrobenzene [cytosol] -> bilirubin-monoglucuronoside [cytosol] + HCO3- [extracellular] + S-glutathionyl-2-4-dinitrobenzene [extracellular] | several | - | SLCO1B1 | 14579113, 11076396 Closed in the default model.
MAR00090: Glucuronidated Compound Transport | bilirubin-monoglucuronoside [cytosol] -> bilirubin-monoglucuronoside [endoplasmic reticulum] | several | - | - | - Closed in the default model.
MAR01897 | ATP [endoplasmic reticulum] + bilirubin-monoglucuronoside [endoplasmic reticulum] + H2O [endoplasmic reticulum] -> ADP [endoplasmic reticulum] + bilirubin-monoglucuronoside [extracellular] + H+ [endoplasmic reticulum] + Pi [endoplasmic reticulum] | several | - | ABCC2 or ABCC1 | 16983557, 16847695 Closed in the default model.
MAR06162 | bilirubin-monoglucuronoside [extracellular] + HCO3- [cytosol] + S-glutathionyl-ethacrynic acid [cytosol] -> bilirubin-monoglucuronoside [cytosol] + HCO3- [extracellular] + S-glutathionyl-ethacrynic acid [extracellular] | several | - | SLCO1B1 | 14579113, 11076396 Closed in the default model.
MAR08632 | bilirubin-monoglucuronoside [extracellular] + HCO3- [cytosol] -> bilirubin-monoglucuronoside [cytosol] + HCO3- [extracellular] | several | - | SLCO1B3 or SLCO1B1 | - Closed in the default model.
MAR06221 | GSH [cytosol] + HCO3- [cytosol] + leukotriene A4 [extracellular] -> GSH [extracellular] + HCO3- [extracellular] + leukotriene A4 [cytosol] | several | - | SLCO2A1 | 11076394, 11076396, 14579113 Closed in the default model.
MAR06254 | leukotriene A4 [cytosol] <-> leukotriene A4 [extracellular] | several | - | SLC22A10 | 12883891, 12856180, 11023036, 1554704, 18021224, 4553030, 793184, 8725559, 8781017, 12739169
MAR06148 | glutathionyl-leukotriene C4 [cytosol] + HCO3- [cytosol] + leukotriene A4 [extracellular] -> glutathionyl-leukotriene C4 [extracellular] + HCO3- [extracellular] + leukotriene A4 [cytosol] | several | - | SLCO1B1 | 14579113, 11076396 Closed in the default model.
MAR01094 | leukotriene A4 [cytosol] -> leukotriene A4 [nucleus] | several | - | - | - Closed in the default model.
MAR08914 | leukotriene A4 [cytosol] <-> leukotriene A4 [endoplasmic reticulum] | several | - | - | -
MAR06149 | HCO3- [cytosol] + leukotriene A4 [extracellular] + S-glutathionyl-2-4-dinitrobenzene [cytosol] -> HCO3- [extracellular] + leukotriene A4 [cytosol] + S-glutathionyl-2-4-dinitrobenzene [extracellular] | several | - | SLCO1B1 | 14579113, 11076396 Closed in the default model.
MAR06150 | HCO3- [cytosol] + leukotriene A4 [extracellular] + S-glutathionyl-ethacrynic acid [cytosol] -> HCO3- [extracellular] + leukotriene A4 [cytosol] + S-glutathionyl-ethacrynic acid [extracellular] | several | - | SLCO1B1 | 14579113, 11076396 Closed in the default model.
MAR06222 | GSH [cytosol] + HCO3- [cytosol] + leukotriene B4 [extracellular] -> GSH [extracellular] + HCO3- [extracellular] + leukotriene B4 [cytosol] | several | - | SLCO2A1 | 11076394, 11076396, 14579113 Closed in the default model.
MAR06255 | leukotriene B4 [cytosol] <-> leukotriene B4 [extracellular] | several | - | SLC22A10 | 12883891, 12856180, 11023036, 1554704, 18021224, 4553030, 793184, 8725559, 8781017, 12739169
MAR06151 | glutathionyl-leukotriene C4 [cytosol] + HCO3- [cytosol] + leukotriene B4 [extracellular] -> glutathionyl-leukotriene C4 [extracellular] + HCO3- [extracellular] + leukotriene B4 [cytosol] | several | - | SLCO1B1 | 14579113, 11076396 Closed in the default model.
MAR01104 | leukotriene B4 [cytosol] <-> leukotriene B4 [peroxisome] | several | - | - | -
MAR08915 | leukotriene B4 [cytosol] <-> leukotriene B4 [endoplasmic reticulum] | several | - | - | -
MAR06152 | HCO3- [cytosol] + leukotriene B4 [extracellular] + S-glutathionyl-2-4-dinitrobenzene [cytosol] -> HCO3- [extracellular] + leukotriene B4 [cytosol] + S-glutathionyl-2-4-dinitrobenzene [extracellular] | several | - | SLCO1B1 | 14579113, 11076396 Closed in the default model.
MAR06153 | HCO3- [cytosol] + leukotriene B4 [extracellular] + S-glutathionyl-ethacrynic acid [cytosol] -> HCO3- [extracellular] + leukotriene B4 [cytosol] + S-glutathionyl-ethacrynic acid [extracellular] | several | - | SLCO1B1 | 14579113, 11076396 Closed in the default model.
MAR06223 | GSH [cytosol] + HCO3- [cytosol] + leukotriene F4 [extracellular] -> GSH [extracellular] + HCO3- [extracellular] + leukotriene F4 [cytosol] | several | - | SLCO2A1 | 11076394, 11076396, 14579113 Closed in the default model.
MAR06256 | leukotriene F4 [cytosol] <-> leukotriene F4 [extracellular] | several | - | SLC22A10 | 12883891, 12856180, 11023036, 1554704, 18021224, 4553030, 793184, 8725559, 8781017, 12739169
MAR06157 | glutathionyl-leukotriene C4 [cytosol] + HCO3- [cytosol] + leukotriene F4 [extracellular] -> glutathionyl-leukotriene C4 [extracellular] + HCO3- [extracellular] + leukotriene F4 [cytosol] | several | - | SLCO1B1 | 14579113, 11076396 Closed in the default model.
MAR06158 | HCO3- [cytosol] + leukotriene F4 [extracellular] + S-glutathionyl-2-4-dinitrobenzene [cytosol] -> HCO3- [extracellular] + leukotriene F4 [cytosol] + S-glutathionyl-2-4-dinitrobenzene [extracellular] | several | - | SLCO1B1 | 14579113, 11076396 Closed in the default model.
MAR06159 | HCO3- [cytosol] + leukotriene F4 [extracellular] + S-glutathionyl-ethacrynic acid [cytosol] -> HCO3- [extracellular] + leukotriene F4 [cytosol] + S-glutathionyl-ethacrynic acid [extracellular] | several | - | SLCO1B1 | 14579113, 11076396 Closed in the default model.
MAR06224 | GSH [cytosol] + HCO3- [cytosol] + prostaglandin A1 [extracellular] -> GSH [extracellular] + HCO3- [extracellular] + prostaglandin A1 [cytosol] | several | - | SLCO2A1 | 11076394, 11076396, 14579113 Closed in the default model.
MAR06259 | prostaglandin A1 [cytosol] <-> prostaglandin A1 [extracellular] | several | - | SLC22A10 | 12883891, 12856180, 11023036, 1554704, 18021224, 4553030, 793184, 8725559, 8781017, 12739169
MAR06163 | glutathionyl-leukotriene C4 [cytosol] + HCO3- [cytosol] + prostaglandin A1 [extracellular] -> glutathionyl-leukotriene C4 [extracellular] + HCO3- [extracellular] + prostaglandin A1 [cytosol] | several | - | SLCO1B1 | 14579113, 11076396 Closed in the default model.
MAR06164 | HCO3- [cytosol] + prostaglandin A1 [extracellular] + S-glutathionyl-2-4-dinitrobenzene [cytosol] -> HCO3- [extracellular] + prostaglandin A1 [cytosol] + S-glutathionyl-2-4-dinitrobenzene [extracellular] | several | - | SLCO1B1 | 14579113, 11076396 Closed in the default model.
MAR06165 | HCO3- [cytosol] + prostaglandin A1 [extracellular] + S-glutathionyl-ethacrynic acid [cytosol] -> HCO3- [extracellular] + prostaglandin A1 [cytosol] + S-glutathionyl-ethacrynic acid [extracellular] | several | - | SLCO1B1 | 14579113, 11076396 Closed in the default model.
MAR06225 | GSH [cytosol] + HCO3- [cytosol] + prostaglandin A2 [extracellular] -> GSH [extracellular] + HCO3- [extracellular] + prostaglandin A2 [cytosol] | several | - | SLCO2A1 | 11076394, 11076396, 14579113 Closed in the default model.
MAR06260 | prostaglandin A2 [cytosol] <-> prostaglandin A2 [extracellular] | several | - | - | 12883891, 12856180, 11023036, 1554704, 18021224, 4553030, 793184, 8725559, 8781017, 12739169
MAR06166 | glutathionyl-leukotriene C4 [cytosol] + HCO3- [cytosol] + prostaglandin A2 [extracellular] -> glutathionyl-leukotriene C4 [extracellular] + HCO3- [extracellular] + prostaglandin A2 [cytosol] | several | - | SLCO1B1 | 14579113, 11076396 Closed in the default model.
MAR10022: Transport of Prostaglandin A2, Lactate Antiport | L-lactate [extracellular] + prostaglandin A2 [cytosol] -> L-lactate [cytosol] + prostaglandin A2 [extracellular] | several | - | - | 11997326 Closed in the default model.
MAR06018 | L-lactate [cytosol] + pyruvate [extracellular] -> L-lactate [extracellular] + pyruvate [cytosol] | several | - | SLC16A8 or SLC16A6 or SLC16A7 or SLC16A3 or SLC16A1 or SLC16A4 or SLC16A5 | 12739169 Closed in the default model.
MAR05998 | H+ [extracellular] + L-lactate [extracellular] -> H+ [cytosol] + L-lactate [cytosol] | several | - | SLC16A8 or SLC16A6 or SLC16A7 or SLC16A3 or SLC16A1 or SLC16A4 or SLC16A5 | 12739169, 18305372 Closed in the default model.
MAR06033 | acetate [extracellular] + L-lactate [cytosol] -> acetate [cytosol] + L-lactate [extracellular] | several | - | SLC16A8 or SLC16A6 or SLC16A7 or SLC16A3 or SLC16A1 or SLC16A4 or SLC16A5 | 12739169 Closed in the default model.
MAR06032 | acetate [cytosol] + propanoate [extracellular] -> acetate [extracellular] + propanoate [cytosol] | several | - | SLC16A8 or SLC16A6 or SLC16A7 or SLC16A3 or SLC16A1 or SLC16A4 or SLC16A5 | 12739169 Closed in the default model.
MAR06035 | acetate [cytosol] + retinoate [extracellular] <-> acetate [extracellular] + retinoate [cytosol] | several | - | SLC16A8 or SLC16A6 or SLC16A7 or SLC16A3 or SLC16A1 or SLC16A4 or SLC16A5 | 12739169
MAR06036 | (R)-3-hydroxybutanoate [cytosol] + acetate [extracellular] -> (R)-3-hydroxybutanoate [extracellular] + acetate [cytosol] | several | - | SLC16A8 or SLC16A6 or SLC16A7 or SLC16A3 or SLC16A1 or SLC16A4 or SLC16A5 | 12739169 Closed in the default model.
MAR06034 | acetate [cytosol] + butyrate [extracellular] -> acetate [extracellular] + butyrate [cytosol] | several | - | SLC16A8 or SLC16A6 or SLC16A7 or SLC16A3 or SLC16A1 or SLC16A4 or SLC16A5 | 12739169 Closed in the default model.
MAR06051 | butyrate [cytosol] + retinoate [extracellular] -> butyrate [extracellular] + retinoate [cytosol] | several | - | SLC16A8 or SLC16A6 or SLC16A7 or SLC16A3 or SLC16A1 or SLC16A4 or SLC16A5 | 12739169 Closed in the default model.
MAR06048 | butyrate [extracellular] + L-lactate [cytosol] -> butyrate [cytosol] + L-lactate [extracellular] | several | - | SLC16A8 or SLC16A6 or SLC16A7 or SLC16A3 or SLC16A1 or SLC16A4 or SLC16A5 | 12739169 Closed in the default model.
MAR00097: Butyrate Mitochondrial Transport via Proton Symport, Reversible | butyrate [cytosol] + H+ [cytosol] <-> H+ [mitochondria] + butyrate [mitochondria] | several | - | SLC16A1 | -
MAR11396: Butyrate Transport via Proton Symport, Reversible | butyrate [extracellular] + H+ [extracellular] <-> butyrate [cytosol] + H+ [cytosol] | several | - | SLC16A1 | 10510291, 11827462, 12739169, 7835905, 8476015, 9508842, 9649795, 9824713
MAR06011 | 2-hydroxybutyrate [cytosol] + L-lactate [extracellular] -> 2-hydroxybutyrate [extracellular] + L-lactate [cytosol] | several | - | SLC16A8 or SLC16A6 or SLC16A7 or SLC16A3 or SLC16A1 or SLC16A4 or SLC16A5 | 12739169 Closed in the default model.
MAR06038 | formate [extracellular] + L-lactate [cytosol] -> formate [cytosol] + L-lactate [extracellular] | several | - | SLC16A8 or SLC16A6 or SLC16A7 or SLC16A3 or SLC16A1 or SLC16A4 or SLC16A5 | 12739169 Closed in the default model.
MAR06037 | formate [cytosol] + propanoate [extracellular] -> formate [extracellular] + propanoate [cytosol] | several | - | SLC16A8 or SLC16A6 or SLC16A7 or SLC16A3 or SLC16A1 or SLC16A4 or SLC16A5 | 12739169 Closed in the default model.
MAR06009 | 2-hydroxybutyrate [cytosol] + formate [extracellular] -> 2-hydroxybutyrate [extracellular] + formate [cytosol] | several | - | SLC16A8 or SLC16A6 or SLC16A7 or SLC16A3 or SLC16A1 or SLC16A4 or SLC16A5 | 12739169 Closed in the default model.
MAR06040 | formate [cytosol] + retinoate [extracellular] -> formate [extracellular] + retinoate [cytosol] | several | - | SLC16A8 or SLC16A6 or SLC16A7 or SLC16A3 or SLC16A1 or SLC16A4 or SLC16A5 | 12739169 Closed in the default model.
MAR08721 | retinoate [cytosol] -> retinoate [extracellular] | several | - | - | - Closed in the default model.
MAR06013 | 2-hydroxybutyrate [cytosol] + retinoate [extracellular] -> 2-hydroxybutyrate [extracellular] + retinoate [cytosol] | several | - | SLC16A8 or SLC16A6 or SLC16A7 or SLC16A3 or SLC16A1 or SLC16A4 or SLC16A5 | 12739169 Closed in the default model.
MAR08722 | retinoate [cytosol] -> retinoate [endoplasmic reticulum] | several | - | - | -
MAR06044 | propanoate [cytosol] + retinoate [extracellular] -> propanoate [extracellular] + retinoate [cytosol] | several | - | SLC16A8 or SLC16A6 or SLC16A7 or SLC16A3 or SLC16A1 or SLC16A4 or SLC16A5 | 12739169 Closed in the default model.
MAR06042 | L-lactate [cytosol] + propanoate [extracellular] -> L-lactate [extracellular] + propanoate [cytosol] | several | - | SLC16A8 or SLC16A6 or SLC16A7 or SLC16A3 or SLC16A1 or SLC16A4 or SLC16A5 | 12739169 Closed in the default model.
MAR06050 | (R)-3-hydroxybutanoate [cytosol] + L-lactate [extracellular] -> (R)-3-hydroxybutanoate [extracellular] + L-lactate [cytosol] | several | - | SLC16A8 or SLC16A6 or SLC16A7 or SLC16A3 or SLC16A1 or SLC16A4 or SLC16A5 | 12739169 Closed in the default model.
MAR06049 | L-lactate [cytosol] + retinoate [extracellular] -> L-lactate [extracellular] + retinoate [cytosol] | several | - | SLC16A8 or SLC16A6 or SLC16A7 or SLC16A3 or SLC16A1 or SLC16A4 or SLC16A5 | 12739169 Closed in the default model.
MAR08515 | L-lactate [extracellular] + Na+ [extracellular] -> L-lactate [cytosol] + Na+ [cytosol] | several | - | SLC5A8 | - Closed in the default model.
MAR09622 | L-lactate [cytosol] + urate [extracellular] -> L-lactate [extracellular] + urate [cytosol] | several | - | SLC22A12 | - Closed in the default model.
MAR09964: Transport of 15-Keto-Prostaglandin F2A, Lactate Antiport | L-lactate [extracellular] + 15-Keto-Prostaglandin F2A [cytosol] <-> L-lactate [cytosol] + 15-Keto-Prostaglandin F2A [extracellular] | several | 3.1.1.4 | - | 11997326
MAR05411 | H+ [cytosol] + L-lactate [cytosol] <-> H+ [mitochondria] + L-lactate [mitochondria] | several | - | SLC16A1 | 12811560, 18305372
MAR03007 | H+ [cytosol] + L-lactate [cytosol] <-> H+ [peroxisome] + L-lactate [peroxisome] | several | - | SLC16A1 | 12739169, 18305372
MAR08977: Lactate Transport | L-lactate [peroxisome] -> L-lactate [cytosol] | several | - | - | 17173541 Closed in the default model.
MAR01485: Transport of L-Lactate via Diffusion, Mitochondrial | L-lactate [cytosol] -> L-lactate [mitochondria] | several | 2.3.1.21 | AQP9 | 12096044, 16126913, 9733774 Closed in the default model.
MAR10152: Transport of 6-Oxo-Prostaglandin F1Alpha, Lactate Antiport | 6-oxo-prostaglandin F1alpha [cytosol] + L-lactate [extracellular] <-> L-lactate [cytosol] + 6-oxo-prostaglandin F1alpha [extracellular] | several | - | - | 11997326
MAR10168: Transport of 15-Deoxy-Pgd2, Antiport with Lactate | 15-deoxy-PGD2 [cytosol] + L-lactate [extracellular] <-> L-lactate [cytosol] + 15-deoxy-PGD2 [extracellular] | several | - | - | 11997326
MAR10134: Transport of Prostaglandin J2, Lactate Antiport | L-lactate [extracellular] + prostaglandin J2 [cytosol] -> L-lactate [cytosol] + prostaglandin J2 [extracellular] | several | - | - | 11997326 Closed in the default model.
MAR10135: Transport of Prostaglandin J2, Diffusion | prostaglandin J2 [cytosol] <-> prostaglandin J2 [extracellular] | several | - | - | -
MAR10138: Transport of Prostaglandin E3, Lactate Antiport | L-lactate [extracellular] + prostaglandin E3 [cytosol] -> L-lactate [cytosol] + prostaglandin E3 [extracellular] | several | - | - | 11997326 Closed in the default model.
MAR06193 | glutathionyl-leukotriene C4 [cytosol] + HCO3- [cytosol] + prostaglandin E3 [extracellular] -> glutathionyl-leukotriene C4 [extracellular] + HCO3- [extracellular] + prostaglandin E3 [cytosol] | several | - | SLCO1B1 | 14579113, 11076396 Closed in the default model.
MAR06269 | prostaglandin E3 [cytosol] <-> prostaglandin E3 [extracellular] | several | - | - | 12883891, 12856180, 11023036, 1554704, 18021224, 4553030, 793184, 8725559, 8781017, 12739169
MAR06194 | HCO3- [cytosol] + prostaglandin E3 [extracellular] + S-glutathionyl-2-4-dinitrobenzene [cytosol] -> HCO3- [extracellular] + prostaglandin E3 [cytosol] + S-glutathionyl-2-4-dinitrobenzene [extracellular] | several | - | SLCO1B1 | 14579113, 11076396 Closed in the default model.
MAR10139: Transport of Prostaglandin E3, Intracellular | prostaglandin E3 [nucleus] <-> prostaglandin E3 [cytosol] | several | - | - | -
MAR06195 | HCO3- [cytosol] + prostaglandin E3 [extracellular] + S-glutathionyl-ethacrynic acid [cytosol] -> HCO3- [extracellular] + prostaglandin E3 [cytosol] + S-glutathionyl-ethacrynic acid [extracellular] | several | - | SLCO1B1 | 14579113, 11076396 Closed in the default model.
MAR06234 | GSH [cytosol] + HCO3- [cytosol] + prostaglandin E3 [extracellular] -> GSH [extracellular] + HCO3- [extracellular] + prostaglandin E3 [cytosol] | several | - | SLCO2A1 | 11076394, 11076396, 14579113 Closed in the default model.
MAR05446 | ATP [cytosol] + H2O [cytosol] + urate [cytosol] -> ADP [cytosol] + H+ [cytosol] + Pi [cytosol] + urate [extracellular] | several | - | ABCC4 | 16586096 Closed in the default model.
MAR09198 | urate [extracellular] -> urate [cytosol] | several | - | SLC2A9 | - Closed in the default model.
MAR01641: Propionate Transport, Diffusion | propanoate [cytosol] -> propanoate [mitochondria] | several | - | - | 8135845 Closed in the default model.
MAR06045 | (R)-3-hydroxybutanoate [cytosol] + propanoate [extracellular] -> (R)-3-hydroxybutanoate [extracellular] + propanoate [cytosol] | several | - | SLC16A8 or SLC16A6 or SLC16A7 or SLC16A3 or SLC16A1 or SLC16A4 or SLC16A5 | 12739169 Closed in the default model.
MAR01640: Propionate Transport, Diffusion | propanoate [extracellular] -> propanoate [cytosol] | several | - | - | 8135845 Closed in the default model.
MAR09900: Propionate Transport by Smct1 | Na+ [extracellular] + propanoate [extracellular] -> Na+ [cytosol] + propanoate [cytosol] | several | - | SLC5A8 | - Closed in the default model.
MAR06053 | (R)-3-hydroxybutanoate [cytosol] + retinoate [extracellular] -> (R)-3-hydroxybutanoate [extracellular] + retinoate [cytosol] | several | - | SLC16A8 or SLC16A6 or SLC16A7 or SLC16A3 or SLC16A1 or SLC16A4 or SLC16A5 | 12739169 Closed in the default model.
MAR06529 | chloride [extracellular] + 2 formate [cytosol] -> chloride [cytosol] + 2 formate [extracellular] | several | - | SLC26A4 | - Closed in the default model.
MAR08670 | 2 chloride [extracellular] + formate [cytosol] -> 2 chloride [cytosol] + formate [extracellular] | several | - | SLC26A6 | -
MAR04944 | formate [cytosol] <-> formate [mitochondria] | several | - | SLC19A1 | 11300510, 16171773, 18288723, 3768436, 911815
MAR08871 | formate [cytosol] <-> formate [nucleus] | several | - | - | -
MAR04942 | formate [cytosol] <-> formate [endoplasmic reticulum] | several | - | SLC19A1 | 11300510, 16171773, 18288723, 3768436, 911815
MAR06052 | (R)-3-hydroxybutanoate [cytosol] + butyrate [extracellular] -> (R)-3-hydroxybutanoate [extracellular] + butyrate [cytosol] | several | - | SLC16A8 or SLC16A6 or SLC16A7 or SLC16A3 or SLC16A1 or SLC16A4 or SLC16A5 | 12739169 Closed in the default model.
MAR09874: Butyrate Transport by Smct1 | butyrate [extracellular] + Na+ [extracellular] -> butyrate [cytosol] + Na+ [cytosol] | several | - | SLC5A8 | - Closed in the default model.
MAR05292 | acetate [cytosol] <-> acetate [mitochondria] | several | - | SLC16A12 or SLC16A9 or SLC16A13 | 11004451, 911815
MAR09679 | acetate [peroxisome] <-> acetate [cytosol] | several | - | - | -
MAR08496 | acetate [cytosol] <-> acetate [Golgi apparatus] | several | - | SLC16A12 or SLC16A9 or SLC16A13 | -
MAR00061: Acetate Mitochondrial Transport via Proton Symport | acetate [cytosol] + H+ [cytosol] -> acetate [mitochondria] + H+ [mitochondria] | several | 2.1.1.4 | - | 10198029, 15755952 Closed in the default model.